Porphyrin and chlorophyll metabolism in Lactobacillus delbrueckii subsp. lactis
Subsystem of Lactobacillus delbrueckii subsp. lactis (Tjmoutinho/Lactobacillus), a genome-scale metabolic model of Lactobacillus delbrueckii subsp. lactis. It holds 16 reactions and 2 genes.
The model file names no subsystems; reactions are grouped by the subsystem or pathway that their identifiers have in BiGG, VMH, KEGG or MetaCyc, so a group may be only a fragment of its pathway.

1. cobyrinate:L-glutamine amido-ligase (ADP-forming), EC 6.3.5.11
   2 H2O + 2 ATP + 2 L-Glutamine + Cobyrinate <-> 2 ADP + 2 Phosphate + 2 L-Glutamate + 2 H+ + Cob(II)yrinate diamide  (cytosol)
   Genes: 29397_._19_._peg_._225

2. L-Glutamate:tRNA(Glu) ligase (AMP-forming), EC 6.1.1.17, 6.1.1.24
   ATP + L-Glutamate + tRNA-Glu -> PPi + AMP + H+ + L-Glutamyl-tRNA-Glu  (cytosol)
   Genes: 29397_._19_._peg_._1679

3. protoheme ferro-lyase (protoporphyrin-forming), EC 4.99.1.1
   Heme + 2 H+ -> Protoporphyrin + Fe2+  (cytosol)

4. Protoporphyrinogen-IX:oxygen oxidoreductase, EC 1.3.3.4
   6 H2O + 2 Protoporphyrin -> 3 O2 + 2 ProtoporphyrinogenIX  (cytosol)

5. Coproporphyrinogen:oxygen oxidoreductase(decarboxylating), EC 1.3.3.3
   2 H2O + 2 CO2 + ProtoporphyrinogenIX -> O2 + 2 H+ + CoproporphyrinogenIII  (cytosol)

6. Uroporphyrinogen-III carboxy-lyase, EC 4.1.1.37
   4 CO2 + CoproporphyrinogenIII -> 4 H+ + UroporphyrinogenIII  (cytosol)

7. S-Adenosyl-L-methionine:uroporphyrin-III C-methyltransferase, EC 2.1.1.107
   2 S-Adenosyl-L-methionine + UroporphyrinogenIII -> 2 S-Adenosyl-homocysteine + H+ + Precorrin 2  (cytosol)

8. S-Adenosyl-L-methionine:uroporphyrin-III C-methyltransferase, EC 1.3.1.76
   NAD + Precorrin 2 -> NADH + 2 H+ + Sirohydrochlorin  (cytosol)

9. S-Adenosyl-L-methionine:uroporphyrin-III C-methyltransferase, EC 4.99.1.4
   Sirohydrochlorin + Fe2+ -> 2 H+ + Siroheme  (cytosol)

10. Fe(II):oxygen oxidoreductase, EC 1.16.3.1
   2 H2O + 4 fe3 -> O2 + 4 H+ + 4 Fe2+  (cytosol)

11. Nicotinate-nucleotide:dimethylbenzimidazole phospho-D-ribosyltransferase, EC 2.4.2.21
   Nicotinate ribonucleotide + Dimethylbenzimidazole -> H+ + Niacin + alpha-Ribazole 5'-phosphate  (cytosol)

12. alpha-ribazole 5-phosphate phosphatase, EC 3.1.3.73
   H2O + alpha-Ribazole 5'-phosphate -> Phosphate + alpha-Ribazole  (cytosol)

13. Adenosylcobalamin 5'-phosphate synthase, EC 2.7.8.26
   alpha-Ribazole + Adenosylcobinamide-GDP -> H+ + GMP + Calomide  (cytosol)

14. ATP:cobinamide Cobeta-adenosyltransferase, EC 2.5.1.17
   ATP + H+ + Cobinamide -> Triphosphate + Adenosyl cobinamide  (cytosol)

15. Adenosyl cobinamide kinase, EC 2.7.1.156
   ATP + Adenosyl cobinamide -> ADP + H+ + Adenosyl cobinamide phosphate  (cytosol)

16. Adenosyl cobinamide phosphate guanyltransferase, EC 2.7.7.62
   GTP + Adenosyl cobinamide phosphate -> PPi + H+ + Adenosylcobinamide-GDP  (cytosol)